Path2Models BMID000000142012: Glycerophospholipid metabolism
Organism: Paenibacillus sp. (strain JDR-2)
20 reactions and 32 genes.
The model assigns no subsystems; reactions are grouped by the KEGG pathway of their KEGG reaction, so a group may be only a fragment of its pathway. Arrows are two-way because the pipeline did not curate directions.

1. CDP-diacylglycerol:L-serine 3-phosphatidyltransferase (MNXR58187_i), EC 2.7.8.8
   H(+) + CMP + 3-sn-phosphatidyl-L-serine <-> a CDP-diacylglycerol + L-serine  (intracellular)
   Genes: Pjdr2_5711 or MetaCyc_GH5H_5829_MONOMER
   KEGG R01800

2. CTP:phosphatidate cytidyltransferase (MNXR5890_i), EC 2.7.7.41
   H(+) + diphosphate(3-) + a CDP-diacylglycerol <-> H(+) + a 1,2-diacylglycerol-3-phosphate + CTP(3-)  (intracellular)
   Genes: Pjdr2_3416 or MetaCyc_GH5H_3506_MONOMER
   KEGG R01799

3. acyl-CoA:1-acyl-sn-glycerol-3-phosphate 2-O-acyltransferase (MNXR7806_i), EC 2.3.1.51
   a 1,2-diacylglycerol-3-phosphate + CoA <-> 1-acyl-sn-glycerol 3-phosphate + acyl-CoA  (intracellular)
   Genes: Pjdr2_2385 or MetaCyc_GH5H_2471_MONOMER
   KEGG R02241

4. acyl-CoA:sn-glycerol-3-phosphate 1-O-acyltransferase (MNXR6027_i), EC 2.3.1.15
   CoA + 1-acyl-sn-glycerol 3-phosphate <-> acyl-CoA + sn-glycerol 3-phosphate(2-)  (intracellular)
   Genes: Pjdr2_2391 or Pjdr2_3494 or MetaCyc_GH5H_2477_MONOMER
   KEGG R00851

5. sn-Glycero-3-phosphoethanolamine glycerophosphohydrolase (MNXR2803_i), EC 3.1.4.2, 3.1.4.46
   H2O + sn-glycero-3-phosphoethanolamine zwitterion <-> H(+) + ethanolamine + sn-glycerol 3-phosphate(2-)  (intracellular)
   Genes: Pjdr2_1866 or Pjdr2_2109 or Pjdr2_2736 or Pjdr2_3138 or Pjdr2_5107 or Pjdr2_5325
   KEGG R01470

6. L-1-phosphatidylethanolamine:L-serine phosphatidyltransferase (MNXR57369_i), EC 2.7.8.29
   ethanolamine + 3-sn-phosphatidyl-L-serine <-> sn-glycero-3-phosphoethanolamine zwitterion + L-serine  (intracellular)
   Genes: Pjdr2_1428
   KEGG R07376

7. Phsophatidyl-L-serine carboxy-lyase (MNXR56304_i), EC 4.1.1.65
   H(+) + 3-sn-phosphatidyl-L-serine <-> CO(2) + sn-glycero-3-phosphoethanolamine zwitterion  (intracellular)
   Genes: Pjdr2_1428 or MetaCyc_GH5H_1508_MONOMER
   KEGG R02055

8. sn-Glycerol-3-phosphate:NAD+ 2-oxidoreductase (MNXR2438_i), EC 1.1.1.261, 1.1.1.8, 1.1.1.94
   H(+) + NADH(2-) + glycerone phosphate <-> sn-glycerol 3-phosphate(2-) + NAD(+)  (intracellular)
   Genes: Pjdr2_2392
   KEGG R00842

9. sn-Glycerol-3-phosphate:NADP+ 2-oxidoreductase (MNXR2439_i), EC 1.1.1.261, 1.1.1.94
   H(+) + NADPH + glycerone phosphate <-> NADP(+) + sn-glycerol 3-phosphate(2-)  (intracellular)
   Genes: Pjdr2_2392 or MetaCyc_GH5H_2478_MONOMER
   KEGG R00844

10. sn-Glycerol-3-phosphate:(acceptor) 2-oxidoreductase (MNXR55514_i), EC 1.1.5.3, 1.1.99.5
   H(+) + sn-glycerol 3-phosphate(2-) + FAD <-> H(+) + FADH2 + glycerone phosphate  (intracellular)
   Genes: Pjdr2_5336
   KEGG R00848

11. sn-Glycero-3-phosphocholine glycerophosphohydrolase (MNXR2802_i), EC 3.1.4.2, 3.1.4.46
   H2O + L-alpha-glycerophosphocholine <-> H(+) + sn-glycerol 3-phosphate(2-) + choline  (intracellular)
   Genes: Pjdr2_1866 or Pjdr2_2109 or Pjdr2_2736 or Pjdr2_3138 or Pjdr2_5107 or Pjdr2_5325
   KEGG R01030

12. CDP-diacylglycerol:sn-glycerol-3-phosphate 3-phosphatidyltransferase (MNXR1099_i), EC 2.7.8.5
   H(+) + CMP + 3-(3-sn-phosphatidyl)-sn-glycerol 1-phosphate <-> a CDP-diacylglycerol + sn-glycerol 3-phosphate(2-)  (intracellular)
   Genes: Pjdr2_3381 or Pjdr2_5789 or MetaCyc_GH5H_754_MONOMER or MetaCyc_GH5H_3471_MONOMER
   KEGG R01801

13. CDP-diacylglycerol:phosphatidylglycerol 3-phosphatidyltransferase (MNXR59314_i), EC 2.7.8.-, 2.7.8.5
   H(+) + CMP + a cardiolipin <-> a CDP-diacylglycerol + sn-glycerol 3-phosphate(2-)  (intracellular)
   Genes: Pjdr2_4986 or Pjdr2_5889
   KEGG R02030

14. R07390 (MNXR56282_i), EC 2.7.8.-
   alditol + a cardiolipin <-> 2 sn-glycerol 3-phosphate(2-)  (intracellular)
   Genes: Pjdr2_4986 or Pjdr2_5889
   KEGG R07390

15. CTP:sn-glycerol-3-phosphate cytidylyltransferase (MNXR2434_i), EC 2.7.7.39
   H(+) + diphosphate(3-) + CDP-glycerol(2-) <-> H(+) + CTP(3-) + sn-glycerol 3-phosphate(2-)  (intracellular)
   KEGG R00856

16. CTP:1,2-diacyl-sn-glycerol 3-phosphotransferase (MNXR61271_i), EC 2.7.1.174
   H(+) + a 1,2-diacylglycerol-3-phosphate + CDP <-> 1,2-diacyl-sn-glycerol + CTP(3-)  (intracellular)
   Genes: Pjdr2_2234
   KEGG R09944

17. ATP:1,2-diacylglycerol 3-phosphotransferase (MNXR1417_i), EC 2.7.1.107
   H(+) + a 1,2-diacylglycerol-3-phosphate + ADP <-> ATP + 1,2-diacyl-sn-glycerol  (intracellular)
   Genes: Pjdr2_2234 or MetaCyc_GH5H_923_MONOMER or MetaCyc_GH5H_2319_MONOMER
   KEGG R02240

18. 1,2-diacyl-sn-glycerol 3-phosphate phosphohydrolase (MNXR4097_i), EC 3.1.3.4, 3.1.3.81
   1,2-diacyl-sn-glycerol + phosphate <-> a 1,2-diacylglycerol-3-phosphate + H2O  (intracellular)
   Genes: Pjdr2_2234
   KEGG R02239

19. Phosphatidylglycerophosphate phosphohydrolase (MNXR56093_i), EC 3.1.3.27
   H2O + 3-(3-sn-phosphatidyl)-sn-glycerol 1-phosphate <-> sn-glycerol 3-phosphate(2-) + phosphate  (intracellular)
   Genes: MetaCyc_GH5H_4559_MONOMER or MetaCyc_GH5H_4580_MONOMER
   KEGG R02029

20. Geranylgeranyl diphosphate:sn-glyceryl phosphate geranylgeranyltransferase (MNXR57044_i), EC 2.5.1.41
   diphosphate(3-) + sn-3-O-(geranylgeranyl)glycerol 1-phosphate(2-) <-> sn-glycerol 1-phosphate(2-) + Geranylgeranyl diphosphate  (intracellular)
   Genes: MetaCyc_GH5H_5843_MONOMER
   KEGG R04158